A KEGG organism pathway
Organism: Macrobrachium nipponense (oriental river prawn) (Eukaryotes > Animals > other Arthropods > Crustaceans) (part 5 of 10)
Genes are placed on KEGG's reference pathway by orthology. The organism may not use every step.

Reaction sequence 79:
5) Testosterone <=> Dihydrotestosterone. Dihydrotestosterone + NADP+ <=> Testosterone + NADPH + H+ (R02497, EC 1.3.1.22). Catalysed by 3-oxo-5-alpha-steroid 4-dehydrogenase 1: 135225707; 3-oxo-5-alpha-steroid 4-dehydrogenase 3 / polyprenol reductase: 135213625.

Reaction sequence 80 (genes listed for only part of it):
1) 1D-myo-Inositol 1,3,4-trisphosphate <=> 1D-myo-Inositol 1,3,4,6-tetrakisphosphate. ATP + 1D-myo-Inositol 1,3,4-trisphosphate <=> ADP + 1D-myo-Inositol 1,3,4,6-tetrakisphosphate (R03429, EC 2.7.1.159). Catalysed by inositol-1,3,4-trisphosphate 5/6-kinase / inositol-tetrakisphosphate 1-kinase: 135219102.
2) 1D-myo-Inositol 1,3,4,6-tetrakisphosphate <=> 1D-myo-Inositol 1,3,4,5,6-pentakisphosphate. ATP + 1D-myo-Inositol 1,3,4,6-tetrakisphosphate <=> ADP + 1D-myo-Inositol 1,3,4,5,6-pentakisphosphate (R03478, EC 2.7.1.140). Catalysed by inositol-polyphosphate multikinase: Ipk2 (135201765).
3) 1D-myo-Inositol 1,3,4,5,6-pentakisphosphate <=> Phytic acid. Reaction R05202. No gene is listed for this step.

Reaction sequence 81 (genes listed for only part of it):
1) L-Tryptophan <=> 5-Hydroxy-L-tryptophan. Tetrahydrobiopterin + L-Tryptophan + Oxygen <=> 5-Hydroxy-L-tryptophan + Dihydrobiopterin + H2O (R01814, EC 1.14.16.4). Catalysed by tryptophan 5-monooxygenase: Trhn (135196018).
2) 5-Hydroxy-L-tryptophan <=> Serotonin. 5-Hydroxy-L-tryptophan <=> Serotonin + CO2 (R02701, EC 4.1.1.28). Catalysed by aromatic-L-amino-acid/L-tryptophan decarboxylase: 135215335.
3) Serotonin <=> N-Acetylserotonin. Reaction R02911. No gene is listed for this step.
4) N-Acetylserotonin <=> Melatonin. Reaction R03130. No gene is listed for this step.

Reaction sequence 82 (genes listed for only part of it):
1) N-Acylsphingosine <=> Galactosylceramide. Reaction R01500. No gene is listed for this step.
2) Galactosylceramide <=> Sulfatide. 3'-Phosphoadenylyl sulfate + Galactosylceramide <=> Adenosine 3',5'-bisphosphate + Sulfatide (R04017, EC 2.8.2.11). Catalysed by galactosylceramide sulfotransferase: 135198157, 135212925, 135214295, 135216839, 135220905.
3) New starting compound: 1-Alkyl-2-acylglycerol <=> Galactosyl-1-alkyl-2-acylglycerol. Reaction R10804. No gene is listed for this step.
4) Galactosyl-1-alkyl-2-acylglycerol <=> Seminolipid. 3'-Phosphoadenylyl sulfate + Galactosyl-1-alkyl-2-acylglycerol <=> Adenosine 3',5'-bisphosphate + Seminolipid (R10805, EC 2.8.2.11). Catalysed by galactosylceramide sulfotransferase: 135198157, 135212925, 135214295, 135216839, 135220905.

Reaction sequence 83 (genes listed for only part of it):
1) Choline <=> Choline phosphate. ATP + Choline <=> ADP + Choline phosphate (R01021, EC 2.7.1.32). Catalysed by choline/ethanolamine kinase: 135198061.
2) Choline phosphate <=> CDP-choline. CTP + Choline phosphate <=> Diphosphate + CDP-choline (R01890, EC 2.7.7.15). Catalysed by choline-phosphate cytidylyltransferase: 135219775, 135220059.
3) CDP-choline <=> Phosphatidylcholine. Reaction R01321. No gene is listed for this step.

Reaction sequence 84 (genes listed for only part of it):
1) Phosphatidate <=> CDP-diacylglycerol. CTP + Phosphatidate <=> Diphosphate + CDP-diacylglycerol (R01799, EC 2.7.7.41). Catalysed by phosphatidate cytidylyltransferase: Cds (135208559).
2) CDP-diacylglycerol <=> Phosphatidylserine. Reaction R01800. No gene is listed for this step.
3) Phosphatidylserine <=> Phosphatidylethanolamine. Phosphatidylserine <=> Phosphatidylethanolamine + CO2 (R02055, EC 4.1.1.65). Catalysed by phosphatidylserine decarboxylase: Pisd (135212636).

Reaction sequence 85:
1) Starch <=> D-Glucose 1-phosphate. Starch + Orthophosphate <=> Amylose + D-Glucose 1-phosphate (R02111, EC 2.4.1.1). Catalysed by glycogen phosphorylase: 135198136.
2) D-Glucose 1-phosphate <=> D-Glucose 6-phosphate (R08639, EC 5.4.2.2). Catalysed by phosphoglucomutase: Pgm1.

Reaction sequence 86 (genes listed for only part of it):
1) 2,22,25-Trideoxyecdysone <=> 2,22-Dideoxyecdysone (R08133, EC 1.14.-.-). Catalysed by ecdysteroid 25-hydroxylase: phtm (135198762).
2) 2,22-Dideoxyecdysone <=> 2-Deoxyecdysone. 2,22-Dideoxyecdysone + Oxygen + 2 Reduced adrenal ferredoxin + 2 H+ <=> 2-Deoxyecdysone + 2 Oxidized adrenal ferredoxin + H2O (R08134, EC 1.14.15.44). Catalysed by 3-dehydro-2,22-dideoxyecdysone 22-hydroxylase: 135195035.
3) 2-Deoxyecdysone <=> Ecdysone (R08135, EC 1.14.-.-). Catalysed by ecdysteroid 2-hydroxylase: sad (135196330).
4) Ecdysone <=> 20-Hydroxyecdysone. Reaction R02374. No gene is listed for this step.

Further reactions:
- (25R)-3alpha,7alpha,12alpha-Trihydroxy-5beta-cholestan-26-oyl-CoA <=> (25S)-3alpha,7alpha,12alpha-Trihydroxy-5beta-cholestan-26-oyl-CoA (R08734, EC 5.1.99.4). Catalysed by alpha-methylacyl-CoA racemase: Amacr (135206408).
- (25R)-3alpha,7alpha-Dihydroxy-5beta-cholestanoyl-CoA <=> (25S)-3alpha,7alpha-Dihydroxy-5beta-cholestanoyl-CoA (R08739, EC 5.1.99.4). Catalysed by alpha-methylacyl-CoA racemase: Amacr.
- Delta7-Avenasterol <=> 5-Dehydroavenasterol. Delta7-Avenasterol + 2 Ferrocytochrome b5 + Oxygen + 2 H+ <=> 5-Dehydroavenasterol + 2 Ferricytochrome b5 + 2 H2O (R07486, EC 1.14.19.20). Catalysed by Delta7-sterol 5-desaturase: 135223618, 135223619.
- 5-Dehydroavenasterol <=> Isofucosterol (R07487, EC 1.3.1.21). Catalysed by 7-dehydrocholesterol reductase: 135198547.
- Isofucosterol <=> beta-Sitosterol. Isofucosterol + NADPH + H+ <=> beta-Sitosterol + NADP+ (R07488, EC 1.3.1.-). Catalysed by Delta24-sterol reductase: 135211083, 135220839.
- Episterol <=> 5-Dehydroepisterol. Episterol + 2 Ferrocytochrome b5 + Oxygen + 2 H+ <=> 5-Dehydroepisterol + 2 Ferricytochrome b5 + 2 H2O (R07491, EC 1.14.19.20). Catalysed by Delta7-sterol 5-desaturase: 135223618, 135223619.
- 5-Dehydroepisterol <=> 24-Methylenecholesterol (R07492, EC 1.3.1.21). Catalysed by 7-dehydrocholesterol reductase: 135198547.
- 24-Methylenecholesterol <=> Campesterol. 24-Methylenecholesterol + NADPH + H+ <=> Campesterol + NADP+ (R07493, EC 1.3.1.-). Catalysed by Delta24-sterol reductase: 135211083, 135220839.
- (3S)-Citramalyl-CoA <=> Acetyl-CoA + Pyruvate (R00237, EC 4.1.3.25). Catalysed by (S)-citramalyl-CoA lyase: 135203602.
- 4,4-Dimethyl-5alpha-cholesta-8,14,24-trien-3beta-ol <=> 14-Demethyllanosterol. 14-Demethyllanosterol + NADP+ <=> 4,4-Dimethyl-5alpha-cholesta-8,14,24-trien-3beta-ol + NADPH + H+ (R05639, EC 1.3.1.70). Catalysed by Delta14-sterol reductase (lamin-B receptor): 135195045.
- Zymosterol <=> 5alpha-Cholest-8-en-3beta-ol. Zymosterol + NADPH + H+ <=> 5alpha-Cholest-8-en-3beta-ol + NADP+ (R07498, EC 1.3.1.72). Catalysed by Delta24-sterol reductase: 135211083, 135220839.
- Lathosterol <=> 7-Dehydrocholesterol. Lathosterol + 2 Ferrocytochrome b5 + Oxygen + 2 H+ <=> 7-Dehydrocholesterol + 2 Ferricytochrome b5 + 2 H2O (R07215, EC 1.14.19.20). Catalysed by Delta7-sterol 5-desaturase: 135223618, 135223619.
- 7-Dehydrocholesterol <=> Cholesterol. Cholesterol + NAD+ <=> 7-Dehydrocholesterol + NADH + H+ (R01451, EC 1.3.1.21). Catalysed by 7-dehydrocholesterol reductase: 135198547.
- 7-Dehydrocholesterol <=> Cholesterol. Cholesterol + NADP+ <=> 7-Dehydrocholesterol + NADPH + H+ (R01456, EC 1.3.1.21). Catalysed by 7-dehydrocholesterol reductase: 135198547.
- OPC8-CoA <=> trans-2-Enoyl-OPC8-CoA. OPC8-CoA + FAD <=> trans-2-Enoyl-OPC8-CoA + FADH2 (R07888, EC 1.3.3.6). Catalysed by acyl-CoA oxidase: 135209180, 135209181, 135211991, 135212067, 135212213.
- OPC6-CoA <=> trans-2-Enoyl-OPC6-CoA. OPC6-CoA + FAD <=> trans-2-Enoyl-OPC6-CoA + FADH2 (R07892, EC 1.3.3.6). Catalysed by acyl-CoA oxidase: 135209180, 135209181, 135211991, 135212067, 135212213.
- OPC4-CoA <=> trans-2-Enoyl-OPC4-CoA. OPC4-CoA + FAD <=> trans-2-Enoyl-OPC4-CoA + FADH2 (R07896, EC 1.3.3.6). Catalysed by acyl-CoA oxidase: 135209180, 135209181, 135211991, 135212067, 135212213.
- 4-Coumarate <=> p-Coumaroyl-CoA. ATP + 4-Coumarate + CoA <=> AMP + Diphosphate + p-Coumaroyl-CoA (R01616, EC 6.2.1.12). Catalysed by 4-coumarate--CoA ligase: 135201762, 135201763, 135201767, 135201870, 135201938, 135202303, 135203096, 135205315, 135206196, 135207620, 135209141, 135213145, 135222748, 135226555.
- Pyruvate <=> Oxaloacetate. ATP + Pyruvate + HCO3- <=> ADP + Orthophosphate + Oxaloacetate (R00344, EC 6.4.1.1). Catalysed by pyruvate carboxylase: PCB (135196132).
- Citrate <=> Acetyl-CoA. ATP + Citrate + CoA <=> ADP + Orthophosphate + Acetyl-CoA + Oxaloacetate (R00352, EC 2.3.3.8). Catalysed by ATP citrate (pro-S)-lyase: ATPCL (135219825).
- (2S)-Ethylmalonyl-CoA <=> (2R)-Ethylmalonyl-CoA (R09979, EC 5.1.99.1). Catalysed by methylmalonyl-CoA/ethylmalonyl-CoA epimerase: 135219458.
- 2-Oxoglutarate <=> L-Glutamate. L-Glutamate + NADP+ + H2O <=> 2-Oxoglutarate + Ammonia + NADPH + H+ (R00248, EC 1.4.1.3). Catalysed by glutamate dehydrogenase (NAD(P)+): Gdh (135221001).
- D-Erythrose 4-phosphate + Glycerone phosphate <=> Sedoheptulose 1,7-bisphosphate. Sedoheptulose 1,7-bisphosphate <=> Glycerone phosphate + D-Erythrose 4-phosphate (R01829, EC 4.1.2.13). Catalysed by fructose-bisphosphate aldolase, class I: 135219850, 135219851, 135220000.
- 3-Methyl-2-oxobutanoic acid <=> L-Valine. L-Valine + 2-Oxoglutarate <=> 3-Methyl-2-oxobutanoic acid + L-Glutamate (R01214, EC 2.6.1.42). Catalysed by branched-chain amino acid aminotransferase: Bcat.
- (S)-3-Methyl-2-oxopentanoic acid <=> L-Isoleucine. L-Isoleucine + 2-Oxoglutarate <=> (S)-3-Methyl-2-oxopentanoic acid + L-Glutamate (R02199, EC 2.6.1.42). Catalysed by branched-chain amino acid aminotransferase: Bcat.
- D-Glycerate <=> 2-Phospho-D-glycerate. D-Glycerate + ATP <=> 2-Phospho-D-glycerate + ADP (R08572, EC 2.7.1.165). Catalysed by glycerate 2-kinase: 135221626, 135221628.
- Malonyl-[acp] methyl ester <=> 3-Ketoglutaryl-[acp] methyl ester. Malonyl-[acp] methyl ester + Malonyl-[acyl-carrier protein] <=> 3-Ketoglutaryl-[acp] methyl ester + CO2 + Acyl-carrier protein (R10115, EC 2.3.1.179). Catalysed by 3-oxoacyl-[acyl-carrier-protein] synthase II: 135227148.
- Glutaryl-[acp] methyl ester <=> 3-Ketopimeloyl-[acp] methyl ester. Glutaryl-[acp] methyl ester + Malonyl-[acyl-carrier protein] <=> 3-Ketopimeloyl-[acp] methyl ester + CO2 + Acyl-carrier protein (R10119, EC 2.3.1.179). Catalysed by 3-oxoacyl-[acyl-carrier-protein] synthase II: 135227148.
- Uridine <=> alpha-D-Ribose 1-phosphate. Uridine + Orthophosphate <=> Uracil + alpha-D-Ribose 1-phosphate (R01876, EC 2.4.2.3). Catalysed by uridine phosphorylase: 135210864.
- Riboflavin <=> FMN. ATP + Riboflavin <=> ADP + FMN (R00549, EC 2.7.1.26). Catalysed by riboflavin kinase: Rfk (135200289).
- FMN <=> FAD. ATP + FMN <=> Diphosphate + FAD (R00161, EC 2.7.7.2). Catalysed by FAD synthetase: 135196116.
- 5-Methoxy-2-methyl-3-(all-trans-polyprenyl)benzene-1,4-diol <=> 3-Demethylubiquinol. 5-Methoxy-2-methyl-3-(all-trans-polyprenyl)benzene-1,4-diol + Reduced acceptor + Oxygen <=> 3-Demethylubiquinol + Acceptor + H2O (R12067, EC 1.14.99.60). Catalysed by 3-demethoxyubiquinol 3-hydroxylase: Coq7.
- meso-2,6-Diaminoheptanedioate <=> L-Lysine. meso-2,6-Diaminoheptanedioate <=> L-Lysine + CO2 (R00451, EC 4.1.1.20). Catalysed by diaminopimelate decarboxylase: 135216387.
- L-Cystathionine <=> L-Homocysteine. L-Cystathionine + H2O <=> L-Homocysteine + Ammonia + Pyruvate (R01286, EC 4.4.1.13). Catalysed by kynurenine---oxoglutarate transaminase / cysteine-S-conjugate beta-lyase / glutamine---phenylpyruvate transaminase: Kyat (135201458).
- L-Homocysteine <=> L-Methionine. 5-Methyltetrahydrofolate + L-Homocysteine <=> Tetrahydrofolate + L-Methionine (R00946, EC 2.1.1.13). Catalysed by 5-methyltetrahydrofolate--homocysteine methyltransferase: 135223879.
- Cob(II)yrinate a,c diamide <=> Adenosyl cobyrinate a,c diamide. 2 ATP + 2 Cob(II)yrinate a,c diamide + [Reduced NADPH---hemoprotein reductase] <=> 2 Triphosphate + 2 Adenosyl cobyrinate a,c diamide + [Oxidized NADPH---hemoprotein reductase] (R12184, EC 2.5.1.17). Catalysed by cob(I)alamin adenosyltransferase: 135210825.
- 5-Carboxy-2-pentenoyl-CoA <=> (3S)-3-Hydroxyadipyl-CoA. 5-Carboxy-2-pentenoyl-CoA + H2O <=> (3S)-3-Hydroxyadipyl-CoA (R06942, EC 4.2.1.17). Catalysed by enoyl-CoA hydratase: 135196886; enoyl-CoA hydratase / long-chain 3-hydroxyacyl-CoA dehydrogenase: 135200987, Mtpalpha.
- (3S)-3-Hydroxyadipyl-CoA <=> 3-Oxoadipyl-CoA. (3S)-3-Hydroxyadipyl-CoA + NAD+ <=> 3-Oxoadipyl-CoA + NADH + H+ (R06941, EC 1.1.1.35). Catalysed by 3-hydroxyacyl-CoA dehydrogenase: 135219087.
- Coproporphyrin III <=> Fe-coproporphyrin III. Fe-coproporphyrin III + 2 H+ <=> Coproporphyrin III + Fe2+ (R11329, EC 4.99.1.9). Catalysed by protoporphyrin/coproporphyrin ferrochelatase: 135214434, 135214435.
- Deamino-NAD+ <=> NAD+. ATP + Deamino-NAD+ + L-Glutamine + H2O <=> AMP + Diphosphate + NAD+ + L-Glutamate (R00257, EC 6.3.5.1). Catalysed by NAD+ synthase (glutamine-hydrolysing): 135204057, Nadsyn (135224397).
- D-Fructose 6-phosphate <=> D-Mannose 6-phosphate. D-Mannose 6-phosphate <=> D-Fructose 6-phosphate (R00772, EC 5.3.1.8). Catalysed by mannose-6-phosphate isomerase: Mpi (135200166).
- Oxaloacetate <=> L-Aspartate. L-Aspartate + 2-Oxoglutarate <=> Oxaloacetate + L-Glutamate (R00355, EC 2.6.1.1). Catalysed by aspartate aminotransferase, cytoplasmic: Got1; aspartate aminotransferase, mitochondrial: 135213722, 135213723.
- Pyruvate <=> L-Alanine. L-Alanine + 2-Oxoglutarate <=> Pyruvate + L-Glutamate (R00258, EC 2.6.1.2). Catalysed by alanine transaminase: 135199521.
- Glycine <=> 5-Aminolevulinate. Succinyl-CoA + Glycine <=> 5-Aminolevulinate + CoA + CO2 (R00830, EC 2.3.1.37). Catalysed by 5-aminolevulinate synthase: Alas (135204889).
- 7,8-Dihydroneopterin 3'-triphosphate <=> 6-Carboxy-5,6,7,8-tetrahydropterin. 7,8-Dihydroneopterin 3'-triphosphate + H2O <=> 6-Carboxy-5,6,7,8-tetrahydropterin + Acetaldehyde + Triphosphate (R09959, EC 4.1.2.50). Catalysed by 6-pyruvoyltetrahydropterin/6-carboxytetrahydropterin synthase: purple.
- Acetate <=> Acetyl-CoA. ATP + Acetate + CoA <=> AMP + Diphosphate + Acetyl-CoA (R00235, EC 6.2.1.1). Catalysed by acetyl-CoA synthetase: AcCoAS (135209661), 135226390.
- L-Gulonate <=> L-Gulono-1,4-lactone. L-Gulono-1,4-lactone + H2O <=> L-Gulonate (R02933, EC 3.1.1.17). Catalysed by gluconolactonase: 135216794, 135218675.
- 2-Oxo-3-hydroxy-4-phosphobutanoate <=> O-Phospho-4-hydroxy-L-threonine. O-Phospho-4-hydroxy-L-threonine + 2-Oxoglutarate <=> 2-Oxo-3-hydroxy-4-phosphobutanoate + L-Glutamate (R05085, EC 2.6.1.52). Catalysed by phosphoserine aminotransferase: 135198117.
- Pyridoxine phosphate <=> Pyridoxal phosphate. Pyridoxine phosphate + Oxygen <=> Hydrogen peroxide + Pyridoxal phosphate (R00278, EC 1.4.3.5). Catalysed by pyridoxamine 5'-phosphate oxidase: 135211231.
- Thiamin monophosphate <=> Thiamine. Thiamin monophosphate + H2O <=> Thiamine + Orthophosphate (R02135, EC 3.1.3.1, 3.1.3.2). Catalysed by alkaline phosphatase: 135197753, 135197956, 135204055, 135204103, 135204104, 135204213, 135204241, 135208010, 135208033, 135208034, 135208045, 135208046, 135208048, 135208460, 135210820, 135210950, 135211898, 135216862, 135218643; low molecular weight phosphotyrosine protein phosphatase: 135216399.
- Thiamine <=> Thiamin diphosphate. ATP + Thiamine <=> AMP + Thiamin diphosphate (R00619, EC 2.7.6.2). Catalysed by thiamine pyrophosphokinase: 135223681.
- L-Tryptophan <=> Tryptamine. L-Tryptophan <=> Tryptamine + CO2 (R00685, EC 4.1.1.105, 4.1.1.28). Catalysed by aromatic-L-amino-acid/L-tryptophan decarboxylase: 135215335.
- 17alpha-Hydroxypregnenolone <=> 17alpha-Hydroxyprogesterone. 17alpha-Hydroxypregnenolone + NAD+ <=> 17alpha-Hydroxyprogesterone + NADH + H+ (R03327, EC 1.1.1.145, 5.3.3.1). Catalysed by 3beta-hydroxy-Delta5-steroid dehydrogenase / steroid Delta-isomerase: 135202439.
- 17alpha-Hydroxyprogesterone <=> 5alpha-Pregnan-17alpha-ol-3,20-dione. 5alpha-Pregnan-17alpha-ol-3,20-dione + NADP+ <=> 17alpha-Hydroxyprogesterone + NADPH + H+ (R13215, EC 1.3.1.22). Catalysed by 3-oxo-5-alpha-steroid 4-dehydrogenase 1: 135225707.
- Pregnenolone <=> Progesterone. Pregnenolone + NAD+ <=> Progesterone + NADH + H+ (R02216, EC 1.1.1.145, 5.3.3.1). Catalysed by 3beta-hydroxy-Delta5-steroid dehydrogenase / steroid Delta-isomerase: 135202439.
- [Protein]-L-serine + UDP-N-acetyl-D-galactosamine <=> Tn antigen. UDP-N-acetyl-D-galactosamine + [Protein]-L-serine <=> UDP + Tn antigen (R05907, EC 2.4.1.41). Catalysed by polypeptide N-acetylgalactosaminyltransferase: 135200359, 135201978, 135202490, 135203160, 135203661, Pgant5 (135206037), 135208567, 135208572, 135208587, 135211172, 135219459, Pgant2 (135222384).
- Tn antigen <=> Thomsen-Friedenreich antigen. UDP-D-galactose + Tn antigen <=> UDP + Thomsen-Friedenreich antigen (R05908, EC 2.4.1.122). Catalysed by glycoprotein-N-acetylgalactosamine 3-beta-galactosyltransferase: 135197915, 135198068, 135201714, 135215263, 135216911, 135219890, 135224747, 135224901, 135224971, 135224973.
- L-Threonine <=> 2-Oxobutanoate. L-Threonine <=> 2-Oxobutanoate + Ammonia (R00996, EC 4.3.1.19). Catalysed by L-serine/L-threonine ammonia-lyase: 135209680.
- L-Cystathionine <=> L-Cysteine. L-Cystathionine + H2O <=> L-Cysteine + Ammonia + 2-Oxobutanoate (R01001, EC 4.4.1.1). Catalysed by cystathionine gamma-lyase: Cth (135222593).
- N-Acetyl-D-mannosamine 6-phosphate <=> N-Acetylneuraminate 9-phosphate. N-Acetylneuraminate 9-phosphate + Orthophosphate <=> N-Acetyl-D-mannosamine 6-phosphate + Phosphoenolpyruvate + H2O (R04435, EC 2.5.1.56, 2.5.1.57). Catalysed by sialic acid synthase: NANS (135214269).
- N-Acetylneuraminate <=> CMP-N-acetylneuraminate. CTP + N-Acetylneuraminate <=> Diphosphate + CMP-N-acetylneuraminate (R01117, EC 2.7.7.43). Catalysed by N-acylneuraminate/3-deoxy-D-glycero-D-galacto-nononate cytidylyltransferase: Csas (135201850).
- L-Tyrosine <=> Tyramine. L-Tyrosine <=> Tyramine + CO2 (R00736, EC 4.1.1.28). Catalysed by aromatic-L-amino-acid/L-tryptophan decarboxylase: 135215335.
- (2R)-3-Sulfolactate <=> 3-Sulfopyruvate. (2R)-3-Sulfolactate + NAD+ <=> 3-Sulfopyruvate + NADH + H+ (R07136, EC 1.1.1.37). Catalysed by malate dehydrogenase: Mdh1; malate dehydrogenase: Mdh2.
- N-Acetylornithine <=> L-Ornithine. N-Acetylornithine + H2O <=> Acetate + L-Ornithine (R00669, EC 3.5.1.14). Catalysed by aminoacylase: 135224403.
- L-Aspartate <=> Iminoaspartate. L-Aspartate + NAD+ <=> Iminoaspartate + NADH + H+ (R07410, EC 1.4.1.21). Catalysed by aspartate dehydrogenase: 135205482.
- L-Aspartate <=> Iminoaspartate. L-Aspartate + NADP+ <=> Iminoaspartate + NADPH + H+ (R07407, EC 1.4.1.21). Catalysed by aspartate dehydrogenase: 135205482.
- L-Aspartate <=> beta-Alanine. L-Aspartate <=> beta-Alanine + CO2 (R00489, EC 4.1.1.11, 4.1.1.15). Catalysed by glutamate decarboxylase: Gad1; sulfinoalanine decarboxylase / aspartate 1-decarboxylase: 135204879, 135207534, 135207552, 135207563, 135216909.
- Acetoacetate <=> (R)-3-Hydroxybutanoate. (R)-3-Hydroxybutanoate + NAD+ <=> Acetoacetate + NADH + H+ (R01361, EC 1.1.1.30). Catalysed by 3-hydroxybutyrate dehydrogenase: 135208804, 135211879, 135212259, 135214313, 135217780, 135224585.
- Sarcosine <=> Glycine. Sarcosine + H2O + Oxygen <=> Glycine + Formaldehyde + Hydrogen peroxide (R00610, EC 1.5.3.1). Catalysed by sarcosine oxidase / L-pipecolate oxidase: 135207574, 135220836.
- L-Serine <=> Pyruvate. L-Serine <=> Pyruvate + Ammonia (R00220, EC 4.3.1.17, 4.3.1.19). Catalysed by L-serine/L-threonine ammonia-lyase: 135209680.
- Spermine <=> 3-Aminopropanal. Spermine + Oxygen + H2O <=> Spermidine + 3-Aminopropanal + Hydrogen peroxide (R09076, EC 1.5.3.16). Catalysed by spermine oxidase: 135196752, 135196899, 135196900, 135196943, 135206651, 135213414, 135214764, 135226414.
- 3-Aminopropanal <=> beta-Alanine. 3-Aminopropanal + NAD+ + H2O <=> beta-Alanine + NADH + H+ (R00904, EC 1.2.1.3, 1.2.1.5). Catalysed by aldehyde dehydrogenase (NAD+): Aldh, 135199003, 135213792; aldehyde dehydrogenase (NAD(P)+): 135195675, 135200188; aldehyde dehydrogenase family 9 member A1: 135226539; aldehyde dehydrogenase family 7 member A1: Aldh7A1.
- N-Acetyl-alpha-D-galactosamine 1-phosphate <=> UDP-N-acetyl-D-galactosamine. UTP + N-Acetyl-alpha-D-galactosamine 1-phosphate <=> Diphosphate + UDP-N-acetyl-D-galactosamine (R10183, EC 2.7.7.83). Catalysed by UDP-N-acetylglucosamine/UDP-N-acetylgalactosamine diphosphorylase: mmy.
- N4-Acetylaminobutanal <=> 4-Acetamidobutanoate. N4-Acetylaminobutanal + NAD+ + H2O <=> 4-Acetamidobutanoate + NADH + H+ (R05050, EC 1.2.1.3). Catalysed by aldehyde dehydrogenase (NAD+): Aldh, 135199003, 135213792; aldehyde dehydrogenase family 9 member A1: 135226539; aldehyde dehydrogenase family 7 member A1: Aldh7A1.
- Creatine <=> Phosphocreatine. ATP + Creatine <=> ADP + Phosphocreatine (R01881, EC 2.7.3.2). Catalysed by creatine kinase: 135218258, 135218294.
- (S)-Malate <=> Pyruvate + CO2. (S)-Malate + NADP+ <=> Pyruvate + CO2 + NADPH + H+ (R00216, EC 1.1.1.40). Catalysed by malate dehydrogenase (oxaloacetate-decarboxylating)(NADP+): 135221085.
- 2,5-Dioxopentanoate <=> 2-Oxoglutarate. 2,5-Dioxopentanoate + NADP+ + H2O <=> 2-Oxoglutarate + NADPH + H+ (R00264, EC 1.2.1.3). Catalysed by aldehyde dehydrogenase (NAD+): Aldh, 135199003, 135213792.
- Phenylpyruvate <=> L-Phenylalanine. L-Phenylalanine + 2-Oxoglutarate <=> Phenylpyruvate + L-Glutamate (R00694, EC 2.6.1.1, 2.6.1.5). Catalysed by tyrosine aminotransferase: 135224516; aspartate aminotransferase, cytoplasmic: Got1; aspartate aminotransferase, mitochondrial: 135213722, 135213723.
- L-Glutamate 5-semialdehyde <=> L-Glutamate. L-Glutamate 5-semialdehyde + NADP+ + H2O <=> L-Glutamate + NADPH + H+ (R13148, EC 1.2.1.88). Catalysed by 1-pyrroline-5-carboxylate dehydrogenase: 135223649.
- D-Mannose 6-phosphate <=> 3-Deoxy-D-glycero-D-galacto-non-2-ulopyranosonate 9-phosphate. Phosphoenolpyruvate + D-Mannose 6-phosphate + H2O <=> 3-Deoxy-D-glycero-D-galacto-non-2-ulopyranosonate 9-phosphate + Orthophosphate (R11439, EC 2.5.1.132). Catalysed by sialic acid synthase: NANS.
- 3-Deoxy-D-glycero-D-galacto-non-2-ulopyranosonate <=> CMP-3-deoxy-D-glycero-D-galacto-non-2-ulopyranosonate. CTP + 3-Deoxy-D-glycero-D-galacto-non-2-ulopyranosonate <=> Diphosphate + CMP-3-deoxy-D-glycero-D-galacto-non-2-ulopyranosonate (R11441, EC 2.7.7.92). Catalysed by N-acylneuraminate/3-deoxy-D-glycero-D-galacto-nononate cytidylyltransferase: Csas.
- UDP-glucuronate <=> UDP-D-xylose. UDP-glucuronate <=> UDP-D-xylose + CO2 (R01384, EC 4.1.1.35). Catalysed by UDP-glucuronate decarboxylase: Uxs (135222921).
- myo-Inositol <=> D-Glucuronate. myo-Inositol + Oxygen <=> D-Glucuronate + H2O (R01184, EC 1.13.99.1). Catalysed by inositol oxygenase: 135206963.
- N-Acetyl-D-glucosamine <=> N-Acetyl-D-glucosamine 6-phosphate. ATP + N-Acetyl-D-glucosamine <=> ADP + N-Acetyl-D-glucosamine 6-phosphate (R01201, EC 2.7.1.59). Catalysed by N-acetylglucosamine kinase: 135212593.
- N-Acylsphingosine <=> Glucosylceramide. UDP-glucose + N-Acylsphingosine <=> UDP + Glucosylceramide (R01497, EC 2.4.1.80). Catalysed by ceramide glucosyltransferase: GlcT (135210140).
- Betaine aldehyde <=> Betaine. Betaine aldehyde + NAD+ + H2O <=> Betaine + NADH + 2 H+ (R02565, EC 1.2.1.8). Catalysed by aldehyde dehydrogenase family 7 member A1: Aldh7A1.
- Betaine aldehyde <=> Betaine. Betaine aldehyde + NADP+ + H2O <=> Betaine + NADPH + 2 H+ (R02566, EC 1.2.1.8). Catalysed by aldehyde dehydrogenase family 7 member A1: Aldh7A1.
- Lactosylceramide <=> Globotriaosylceramide. UDP-D-galactose + Lactosylceramide <=> UDP + Globotriaosylceramide (R05960, EC 2.4.1.228). Catalysed by lactosylceramide 4-alpha-galactosyltransferase: 135195228, 135195229, 135195230, 135195352, 135195444, 135195445, 135207378, 135207821, 135212026, 135213889, 135213910, 135218611, 135224517, 135225387.
- Lc3Cer <=> Lc4Cer. UDP-D-galactose + Lc3Cer <=> UDP + Lc4Cer (R06006, EC 2.4.1.86). Catalysed by beta-1,3-galactosyltransferase 5: 135200540, 135200800, 135225691; beta-1,3-galactosyltransferase 1: 135221183, 135221577, 135223719, 135224092; beta-1,3-galactosyltransferase 2: 135208253, 135213859, 135220283.
- Hexadecanoic acid <=> Palmitoyl-CoA. ATP + Hexadecanoic acid + CoA <=> AMP + Palmitoyl-CoA + Diphosphate (R01280, EC 6.2.1.3). Catalysed by long-chain-fatty-acid---CoA ligase: 135202925, 135204825, 135213525, 135224614; long-chain-fatty-acid---CoA ligase: 135200183, 135200185, 135200186, 135204631, 135205646, 135216046, 135218008.
- Ubiquinone + NADH + H+ => Ubiquinol + NAD+. Ubiquinone + NADH + H+ + 4 H+ <=> Ubiquinol + NAD+ + 4 H+ (R11945, EC 7.1.1.2). Catalysed by NADH-ubiquinone oxidoreductase chain 1: ND1 (10200254), 135223734; NADH-ubiquinone oxidoreductase chain 2: ND2 (10200255); NADH-ubiquinone oxidoreductase chain 3: ND3 (10200248); NADH-ubiquinone oxidoreductase chain 4: ND4 (10200250); NADH-ubiquinone oxidoreductase chain 4L: ND4L (10200251); NADH-ubiquinone oxidoreductase chain 5: ND5 (10200249); NADH-ubiquinone oxidoreductase chain 6: ND6 (10200252); NADH dehydrogenase (ubiquinone) Fe-S protein 1: ND-75 (135211104); NADH dehydrogenase (ubiquinone) Fe-S protein 2: ND-49 (135215529); NADH dehydrogenase (ubiquinone) Fe-S protein 3: 135202758, 135203222; NADH dehydrogenase (ubiquinone) Fe-S protein 7: 135217286; NADH dehydrogenase (ubiquinone) Fe-S protein 8: ND-23 (135199058); NADH dehydrogenase (ubiquinone) flavoprotein 1: 135197202, 135197203; NADH dehydrogenase (ubiquinone) flavoprotein 2: ND-24 (135223867).
- Ubiquinone + Succinate <=> Ubiquinol + Fumarate (R13223, EC 1.3.5.1). Catalysed by succinate dehydrogenase (ubiquinone) flavoprotein subunit: SdhA; succinate dehydrogenase (ubiquinone) iron-sulfur subunit: 135208026, 135208027.
- D-Ribose 5-phosphate <=> 5-Phospho-alpha-D-ribose 1-diphosphate. ATP + D-Ribose 5-phosphate <=> AMP + 5-Phospho-alpha-D-ribose 1-diphosphate (R01049, EC 2.7.6.1). Catalysed by ribose-phosphate pyrophosphokinase: Prps (135195768).
- (Glc)3 (GlcNAc)2 (Man)9 (PP-Dol)1 + Protein asparagine <=> Dolichyl diphosphate + (Glc)3 (GlcNAc)2 (Man)9 (Asn)1. Protein asparagine + G00008 <=> Dolichyl diphosphate + G00009 (R05976, EC 2.4.99.18). Catalysed by dolichyl-diphosphooligosaccharide---protein glycosyltransferase: Stt3B (135198170), Stt3A (135206191); dolichyl-diphosphooligosaccharide---protein glycosyltransferase subunit 1 (ribophorin I): 135202603, 135202604; dolichyl-diphosphooligosaccharide---protein glycosyltransferase subunit 2 (ribophorin II): OstDelta (135203157); dolichyl-diphosphooligosaccharide---protein glycosyltransferase subunit DAD1/OST2: Dad1 (135195009); dolichyl-diphosphooligosaccharide---protein glycosyltransferase subunit DDOST/WBP1: Ost48 (135204864).
- ADP + Orthophosphate <=> ATP + H2O. ATP + H2O <=> ADP + Orthophosphate (R00086, EC 3.6.1.15, 3.6.1.5). Catalysed by apyrase: 135196375; nucleoside-triphosphatase: 135205553.
- Malonyl-[acyl-carrier protein] + Hexadecanoyl-[acp] <=> 3-Oxostearoyl-[acp]. Hexadecanoyl-[acp] + Malonyl-[acyl-carrier protein] <=> 3-Oxostearoyl-[acp] + Acyl-carrier protein + CO2 (R07762, EC 2.3.1.179, 2.3.1.199). Catalysed by 3-oxoacyl-[acyl-carrier-protein] synthase II: 135227148; elongation of very long chain fatty acids protein 6: Baldspot (135221964).
- Tetradecanoyl-[acp] <=> Tetradecanoic acid. Tetradecanoyl-[acp] + H2O <=> Acyl-carrier protein + Tetradecanoic acid (R08159, EC 3.1.2.14). Catalysed by fatty acid synthase, animal type: 135220752.
- Hexadecanoyl-[acp] <=> Hexadecanoic acid. Hexadecanoyl-[acp] + H2O <=> Acyl-carrier protein + Hexadecanoic acid (R01706, EC 2.3.1.85). Catalysed by fatty acid synthase, animal type: 135220752.
- Hexadecanoic acid <=> Palmitoyl-CoA. Palmitoyl-CoA + H2O <=> CoA + Hexadecanoic acid (R01274, EC 3.1.2.2, 3.1.2.22). Catalysed by acyl-coenzyme A thioesterase 1/2/4: 135196055, 135196471, 135205703, 135207326; palmitoyl-protein thioesterase: Ppt2 (135196348), Ppt1 (135205793), 135224185, 135225668.
- Palmitoyl-CoA + Retinol <=> CoA + Retinyl palmitate (R02367, EC 2.3.1.76). Catalysed by diacylglycerol O-acyltransferase 1: mdy.
- Retinol <=> Retinal. Retinol + NAD+ <=> Retinal + NADH + H+ (R02124, EC 1.1.1.1, 1.1.1.105). Catalysed by S-(hydroxymethyl)glutathione dehydrogenase / alcohol dehydrogenase: 135202235, 135202288, 135202289, Fdh (135203183), 135203218; all-trans-retinol dehydrogenase (NAD+): 135217037, 135221601, 135221851, 135225460.
- Retinal <=> beta-Carotene. beta-Carotene + Oxygen <=> 2 Retinal (R00032, EC 1.13.11.63). Catalysed by beta-carotene 15,15'-dioxygenase: 135214444.
- Retinoate <=> all-trans-4-Hydroxyretinoic acid. Retinoate + [Reduced NADPH---hemoprotein reductase] + Oxygen <=> all-trans-4-Hydroxyretinoic acid + [Oxidized NADPH---hemoprotein reductase] + H2O (R08392, EC 1.14.14.1). Catalysed by cytochrome P450 family 2 subfamily C: 135219059; cytochrome P450 family 3 subfamily A: 135206798, 135216150, 135216154, 135217409.
- Links Retinol and Retinyl ester. Acyl-CoA + Retinol <=> CoA + Retinyl ester (R02366, EC 2.3.1.76). Catalysed by diacylglycerol O-acyltransferase 1: mdy.
- 11-cis-Retinol <=> 11-cis-Retinyl palmitate. Palmitoyl-CoA + 11-cis-Retinol <=> CoA + 11-cis-Retinyl palmitate (R08381, EC 2.3.1.76). Catalysed by diacylglycerol O-acyltransferase 1: mdy.
- Retinol <=> Retinal. Retinol + NADP+ <=> Retinal + NADPH + H+ (R08379, EC 1.1.1.300). Catalysed by dehydrogenase/reductase SDR family member 4: 135215329, Dhrs4 (135215657); retinol dehydrogenase 11: 135206712, 135206715; retinol dehydrogenase 12: 135206711, 135211024, 135217947, 135223539, 135224555, 135225011, 135226169, 135226381, 135226519; retinol dehydrogenase 13: 135195981.
- Pantetheine 4'-phosphate <=> Dephospho-CoA. Dephospho-CoA + H2O <=> Pantetheine 4'-phosphate + AMP (R03036, EC 3.6.1.9). Catalysed by ectonucleotide pyrophosphatase/phosphodiesterase family member 1/3: 135198381, 135218513, 135221461, 135221659, 135221660.
- Acetyl-CoA <=> Malonyl-CoA. Malonyl-CoA <=> Acetyl-CoA + CO2 (R00233, EC 4.1.1.9). Catalysed by malonyl-CoA decarboxylase: 135206676.

This pathway is Metabolic pathways - Macrobrachium nipponense (oriental river prawn).
KEGG pathway mnz01100
